Cardiolipin Biosynthesis CL(10:0/16:1(9Z)/16:1(9Z)/20:0) (PW005493)

Organism: Saccharomyces cerevisiae S288C
Source: YMDB

Reactions of these enzymes among the pathway's metabolites:
1. PA(10:0/16:1(9Z)) + Hydrogen Ion + Cytidine triphosphate => Pyrophosphate + CDP-DG(10:0/16:1(9Z)); enzyme: Phosphatidate cytidylyltransferase (CDS1), Phosphatidate cytidylyltransferase, mitochondrial (TAM41)
2. CDP-DG(10:0/16:1(9Z)) + Glycerol 3-phosphate => PGP(16:0/16:0) + Hydrogen Ion + Cytidine monophosphate; enzyme: CDP-diacylglycerol--glycerol-3-phosphate 3-phosphatidyltransferase (PGS1)
3. PGP(16:0/16:0) + water => phosphate + PG(16:0/16:0); enzyme: Phosphatidylglycerophosphatase GEP4, mitochondrial (GEP4)
4. PG(16:0/16:0) + CDP-DG(16:1(9Z)/20:0) => Cytidine monophosphate + Hydrogen Ion + CL(10:0/16:1(9Z)/16:1(9Z)/20:0); enzyme: Cardiolipin synthase (CRD1)
5. CL(10:0/16:1(9Z)/16:1(9Z)/20:0) => 1-MLCL(0:0/10:0/16:1(9Z)/16:1(9Z)); enzyme: Cld1p (N1P9W4)
6. 2-MLCL(10:0/16:1(9Z)/16:1(9Z)/0:0) => CL(10:0/16:1(9Z)/16:1(9Z)/20:0); enzyme: Taz1p (N1NWI7)

Proteins:
Probable 1-acyl-sn-glycerol-3-phosphate acyltransferase (SLC1, YDL052C, P33333); Glycerol-3-phosphate O-acyltransferase 1 (GPT1, YBL011W, P32784); Glycerol-3-phosphate O-acyltransferase 2 (GPT2, YKR067W, P36148); Lysophospholipid acyltransferase (ALE1, YOR175C, Q08548); CDP-diacylglycerol--glycerol-3-phosphate 3-phosphatidyltransferase (PGS1, YCL004W, P25578); Phosphatidate cytidylyltransferase (CDS1, YBR029C, P38221); Cardiolipin synthase (CRD1, YDL142C, Q07560); Lipase 5 (TGL5, YOR081C, Q12043); Lipase 4 (TGL4, YKR089C, P36165); Phosphatidylglycerophosphatase GEP4, mitochondrial (GEP4, YHR100C, P38812); Taz1p (N1NWI7); Cld1p (N1P9W4); Mitochondrial distribution and morphology protein 35 (MDM35, YKL053C-A, O60200); Mitochondrial distribution and morphology protein 10 (MDM10, YAL010C, P18409); Maintenance of mitochondrial morphology protein 1 (MMM1, YLL006W, P41800); Mitochondrial distribution and morphology protein 34 (MDM34, YGL219C, P53083); Phosphatidate cytidylyltransferase, mitochondrial (TAM41, YGR046W, P53230); Protein UPS1, mitochondrial (UPS1, YLR193C, Q05776); Lysophosphatidic acid:oleoyl-CoA acyltransferase 1 (LOA1, YPR139C, Q06508); Mitochondrial distribution and morphology protein 12 (MDM12, YOL009C, Q92328)

Metabolites:
Coenzyme A; Glycerol 3-phosphate; Pyrophosphate; LPA(16:0/0:0); Cytidine triphosphate; Palmityl-CoA; Dihydroxyacetone phosphate; Cytidine monophosphate; NADPH; NADP; hexadec-2-enoyl-CoA; palmitoyl-CoA; hydron; water; phosphate; PA(16:0/16:1(9Z)); CL(10:0/16:1(9Z)/16:1(9Z)/20:0); 1-MLCL(0:0/10:0/16:1(9Z)/16:1(9Z)); 2-MLCL(10:0/16:1(9Z)/16:1(9Z)/0:0); CDP-DG(10:0/16:1(9Z)); CDP-DG(16:1(9Z)/20:0); PA(10:0/16:1(9Z)); PGP(16:0/16:0); PG(16:0/16:0); Glycerone phosphate